iUL909 (iAMB-RWTH-Aachen/Opol-GSMM): Pentose phosphate pathway
Organism: an organism or community that the file does not name
13 reactions and 16 genes.
The model file names no subsystems; reactions are grouped by the subsystem or pathway that their identifiers have in BiGG, VMH, KEGG or MetaCyc, so a group may be only a fragment of its pathway.

1. Glucose 6 phosphate isomerase, EC 5.3.1.9
   alpha-D-Glucose 6-phosphate <-> beta-D-glucose 6-phosphate  (cytosol)
   Genes: OGAPODRAFT_15567 or OGAPODRAFT_83668
   Note: PAS_chr3_0456 or PAS_chr1-4_0042

2. G15LACH
   D-Glucono-1,5-lactone + H2O <-> D-gluconate + H+  (cytosol)

3. G6PDH2, EC 1.1.1.49
   alpha-D-Glucose 6-phosphate + NADP -> 6-phospho-D-glucono-1,5-lactone + H+ + NADPH  (cytosol)
   Genes: OGAPODRAFT_16324
   Note: PAS_chr2-1_0308

4. 6-phosphogluconolactonase, EC 3.1.1.31
   6-phospho-D-glucono-1,5-lactone + H2O -> 6-Phospho-D-gluconate + H+  (cytosol)
   Genes: OGAPODRAFT_75091 or OGAPODRAFT_91784
   Note: PAS_chr1-1_0277 or PAS_chr3_1126

5. Phosphogluconate dehydrogenase, EC 1.1.1.44
   6-Phospho-D-gluconate + NADP -> CO2 + NADPH + D-Ribulose 5-phosphate  (cytosol)
   Genes: OGAPODRAFT_17455
   Note: PAS_chr3_0277

6. Ribulose 5-phosphate 3-epimerase, EC 5.1.3.1
   D-Ribulose 5-phosphate <-> D-Xylulose 5-phosphate  (cytosol)
   Genes: OGAPODRAFT_48948
   Note: RPPA11109 or RPPA11110

7. Transketolase, EC 2.2.1.1
   alpha-D-Ribose 5-phosphate + D-Xylulose 5-phosphate <-> Glyceraldehyde 3-phosphate + Sedoheptulose 7-phosphate  (cytosol)
   Genes: OGAPODRAFT_16032 or OGAPODRAFT_95557
   Note: PAS_chr1-4_0150 or PAS_chr3_0834 or PAS_chr3_0832

8. Transaldolase, EC 2.2.1.2, 3.2.1.3
   Glyceraldehyde 3-phosphate + Sedoheptulose 7-phosphate <-> D-Erythrose 4-phosphate + D-Fructose 6-phosphate  (cytosol)
   Genes: OGAPODRAFT_17504 or OGAPODRAFT_17502 or OGAPODRAFT_98329
   Note: PAS_chr2-2_0337 or PAS_chr2-2_0338 or PAS_chr4_0579

9. Sedoheptulose 1,7-bisphosphate D-glyceraldehyde-3-phosphate-lyase, EC 4.1.2.13
   Sedoheptulose 1,7-bisphosphate <-> Dihydroxyacetone phosphate + D-Erythrose 4-phosphate  (cytosol)
   Genes: OGAPODRAFT_100096
   Note: PAS_chr1-1_0072

10. Transketolase, EC 2.2.1.1
   D-Erythrose 4-phosphate + D-Xylulose 5-phosphate <-> D-Fructose 6-phosphate + Glyceraldehyde 3-phosphate  (cytosol)
   Genes: OGAPODRAFT_16032 or OGAPODRAFT_95557
   Note: PAS_chr1-4_0150 or PAS_chr3_0834 or PAS_chr3_0832

11. Phosphofructokinase (s7p), EC 2.7.1.11
   ATP + Sedoheptulose 7-phosphate -> ADP + H+ + Sedoheptulose 1,7-bisphosphate  (cytosol)
   Genes: OGAPODRAFT_15722 and OGAPODRAFT_16992
   Note: PAS_chr1-4_0047 and PAS_chr2-1_0402

12. Ribose-5-phosphate isomerase, EC 5.3.1.6
   alpha-D-Ribose 5-phosphate <-> D-Ribulose 5-phosphate  (cytosol)
   Genes: OGAPODRAFT_6412
   Note: PAS_chr4_0212 or PAS_chr4_0213

13. RBK_D, EC 2.7.1.47
   ADP + H+ + D-Ribulose 5-phosphate <-> ATP + D-ribulose  (cytosol)